# Metabolic pathways - Xiphophorus hellerii (green swordtail) (part 11 of 14)
KEGG pathway xhe01100
Organism: Xiphophorus hellerii (green swordtail) (Eukaryotes > Animals > Fishes > other Teleostei)
Derived from the reference map by orthology, which does not show that the pathway is active here.

Further reactions
- Sphingosine <=> Sphingosine 1-phosphate. Sphingosine 1-phosphate + H2O <=> Sphingosine + Orthophosphate (R06521, EC 3.1.3.4). Catalysed by phospholipid phosphatase: plpp2a, 116720660, 116721149, plpp1a, plpp2b, plpp3, 116730302, ppap2d; sphingosine-1-phosphate phosphatase 1: 116709640, 116734139; sphingosine-1-phosphate phosphotase 2: sgpp2.
- Sphingosine <=> Psychosine. Psychosine + H2O <=> D-Galactose + Sphingosine (R13179, EC 3.2.1.46). Catalysed by galactosylceramidase: galcb (116709385).
- N-Acylsphingosine <=> Glucosylceramide. Glucosylceramide + H2O <=> D-Glucose + N-Acylsphingosine (R01498, EC 3.2.1.45). Catalysed by glucosylceramidase: gba1 (116717823); non-lysosomal glucosylceramidase: gba2 (116733505).
- N-Acylsphingosine <=> Sphingomyelin. Sphingomyelin + H2O <=> N-Acylsphingosine + Choline phosphate (R02541, EC 3.1.4.12). Catalysed by sphingomyelin phosphodiesterase: smpd1 (116727823); sphingomyelin phosphodiesterase 2: smpd2b (116711097); sphingomyelin phosphodiesterase 3: smpd5 (116717032), smpd3 (116735389); sphingomyelin phosphodiesterase 4: 116710398, smpd4 (116710610); ectonucleotide pyrophosphatase/phosphodiesterase family member 7: 116716877, 116736184.
- N-Acylsphingosine <=> Galactosylceramide. Galactosylceramide + H2O <=> D-Galactose + N-Acylsphingosine (R03617, EC 3.2.1.46). Catalysed by galactosylceramidase: galcb.
- Galactosylceramide <=> GM4. Galactosylceramide + N-Acetylneuraminate <=> GM4 + H2O (R04018, EC 3.2.1.18). Catalysed by sialidase-1: neu1 (116731929); sialidase-2/3/4: 116720548, 116723766, 116724273, 116724274, 116724275, 116724277, 116724278, 116728661, neu4 (116737467).
- Galactosylceramide <=> Sulfatide. Sulfatide + H2O <=> Galactosylceramide + Sulfate (R04856, EC 3.1.6.8). Catalysed by arylsulfatase A: arsa (116733466).
- N-Acylsphingosine <=> Ceramide 1-phosphate. Ceramide 1-phosphate + H2O <=> N-Acylsphingosine + Orthophosphate (R06522, EC 3.1.3.4). Catalysed by phospholipid phosphatase: plpp2a, 116720660, 116721149, plpp1a, plpp2b, plpp3, 116730302, ppap2d; sphingosine-1-phosphate phosphatase 1: 116709640, 116734139; sphingosine-1-phosphate phosphotase 2: sgpp2.
- N-Acylsphingosine <=> Sphingomyelin. N-Acylsphingosine + Phosphatidylcholine <=> Sphingomyelin + 1,2-Diacyl-sn-glycerol (R08969, EC 2.7.8.27). Catalysed by sphingomyelin synthase / ceramide phosphoethanolamine synthase / phosphatidylethanolamine phospholipase C: sgms1a (116713534), sgms2a (116719917), 116732603.
- S-(Hydroxymethyl)glutathione <=> S-Formylglutathione. S-(Hydroxymethyl)glutathione + NAD+ <=> S-Formylglutathione + NADH + H+ (R06983, EC 1.1.1.284). Catalysed by S-(hydroxymethyl)glutathione dehydrogenase / alcohol dehydrogenase: 116709604, 116709607, 116709608, 116709609, 116709611, 116714318, 116714319.
- S-Formylglutathione <=> Formate. S-Formylglutathione + H2O <=> Formate + Glutathione (R00527, EC 3.1.2.12). Catalysed by S-formylglutathione hydrolase: esd (116723260).
- (GlcNAc)2 (Man)5 (Asn)1 <=> (GlcNAc)3 (Man)5 (Asn)1. UDP-N-acetyl-D-glucosamine + G00012 <=> UDP + G00013 (R05983, EC 2.4.1.101). Catalysed by alpha-1,3-mannosyl-glycoprotein beta-1,2-N-acetylglucosaminyltransferase: mgat1a (116716992), mgat1b (116731871).
- (GalNAc)2 (GlcA)1 (S)2 <=> DWA-2. G12336 + H2O <=> DWA-2 + N-Acetylgalactosamine 4-sulfate (R07825, EC 3.2.1.35). Catalysed by hyaluronoglucosaminidase: hyal4, hyal6, 116709844, hyal2b, 116710392, spam1, 116710874, 116710875, 116711119, hyal3.
- Molybdoenzyme molybdenum cofactor <=> Thio-molybdenum cofactor. Molybdoenzyme molybdenum cofactor + L-Cysteine + Reduced acceptor + H+ <=> Thio-molybdenum cofactor + L-Alanine + H2O + Acceptor (R11583, EC 2.8.1.9). Catalysed by molybdenum cofactor sulfurtransferase: mocos (116712846).
- Dopamine <=> 3,4-Dihydroxyphenylacetaldehyde. Dopamine + H2O + Oxygen <=> 3,4-Dihydroxyphenylacetaldehyde + Ammonia + Hydrogen peroxide (R04300, EC 1.4.3.21, 1.4.3.4). Catalysed by monoamine oxidase: maoa, 116724916; primary-amine oxidase: aoc2.
- Dopamine <=> 3-Methoxytyramine. S-Adenosyl-L-methionine + Dopamine <=> S-Adenosyl-L-homocysteine + 3-Methoxytyramine (R04301, EC 2.1.1.6). Catalysed by catechol O-methyltransferase: tomt (116707770), comtb (116710098).
- 3-Methoxytyramine <=> 3-Methoxy-4-hydroxyphenylacetaldehyde. 3-Methoxytyramine + H2O + Oxygen <=> 3-Methoxy-4-hydroxyphenylacetaldehyde + Hydrogen peroxide + Ammonia (R04890, EC 1.4.3.4). Catalysed by monoamine oxidase: maoa, 116724916.
- 3-Methoxy-4-hydroxyphenylacetaldehyde <=> Homovanillate. 3-Methoxy-4-hydroxyphenylacetaldehyde + NAD+ + H2O <=> Homovanillate + NADH + H+ (R04888, EC 1.2.1.5). Catalysed by aldehyde dehydrogenase (NAD(P)+): aldh3b4, aldh3b1.
- Homovanillate <=> 3,4-Dihydroxyphenylacetate. S-Adenosyl-L-methionine + 3,4-Dihydroxyphenylacetate <=> S-Adenosyl-L-homocysteine + Homovanillate (R03304, EC 2.1.1.6). Catalysed by catechol O-methyltransferase: tomt, comtb.
- 3-Methoxy-4-hydroxyphenylacetaldehyde <=> Homovanillate. 3-Methoxy-4-hydroxyphenylacetaldehyde + NADP+ + H2O <=> Homovanillate + NADPH + H+ (R04889, EC 1.2.1.5). Catalysed by aldehyde dehydrogenase (NAD(P)+): aldh3b4, aldh3b1.
- gamma-L-Glutamyl-L-cysteine <=> 5-Oxoproline + L-Cysteine (R02743, EC 4.3.2.9). Catalysed by gamma-glutamylcyclotransferase: ggctb (116716788), ggcta (116731276).
- 5-Oxoproline <=> L-Glutamate. ATP + 5-Oxoproline + 2 H2O <=> ADP + Orthophosphate + L-Glutamate (R00251, EC 3.5.2.9). Catalysed by 5-oxoprolinase (ATP-hydrolysing): oplah (116712367).
- Propanoate <=> Propanoyl-CoA. ATP + Propanoate + CoA <=> AMP + Diphosphate + Propanoyl-CoA (R00925, EC 6.2.1.1, 6.2.1.17). Catalysed by acetyl-CoA synthetase: 116713370, acss2, acss2l, acss1; propionyl-CoA synthetase: acss3 (116736370).
- D-Tagatose 6-phosphate <=> D-Tagatose 1,6-bisphosphate. D-Tagatose 6-phosphate + ATP <=> D-Tagatose 1,6-bisphosphate + ADP (R03236, EC 2.7.1.11). Catalysed by 6-phosphofructokinase 1: pfkmb, pfkpa, pfkp, 116723370, pfkma.
- D-Tagatose 6-phosphate <=> D-Tagatose 1,6-bisphosphate. CTP + D-Tagatose 6-phosphate <=> CDP + D-Tagatose 1,6-bisphosphate (R03237, EC 2.7.1.11). Catalysed by 6-phosphofructokinase 1: pfkmb, pfkpa, pfkp, 116723370, pfkma.
- D-Tagatose 6-phosphate <=> D-Tagatose 1,6-bisphosphate. UTP + D-Tagatose 6-phosphate <=> UDP + D-Tagatose 1,6-bisphosphate (R03238, EC 2.7.1.11). Catalysed by 6-phosphofructokinase 1: pfkmb, pfkpa, pfkp, 116723370, pfkma.
- D-Tagatose 6-phosphate <=> D-Tagatose 1,6-bisphosphate. ITP + D-Tagatose 6-phosphate <=> IDP + D-Tagatose 1,6-bisphosphate (R03239, EC 2.7.1.11). Catalysed by 6-phosphofructokinase 1: pfkmb, pfkpa, pfkp, 116723370, pfkma.
- D-myo-Inositol 1,4,5-trisphosphate <=> 1D-myo-Inositol 1,4-bisphosphate. D-myo-Inositol 1,4,5-trisphosphate + H2O <=> 1D-myo-Inositol 1,4-bisphosphate + Orthophosphate (R03394, EC 3.1.3.56). Catalysed by inositol polyphosphate 5-phosphatase INPP5A: inpp5a, inpp5l; inositol polyphosphate 5-phosphatase INPP5J/K: inpp5ka, inpp5ja, 116727966, inpp5jb.
- 1D-myo-Inositol 1,4-bisphosphate <=> myo-Inositol 4-phosphate. 1D-myo-Inositol 1,4-bisphosphate + H2O <=> myo-Inositol 4-phosphate + Orthophosphate (R03393, EC 3.1.3.57). Catalysed by inositol polyphosphate 1-phosphatase: inpp1.
- myo-Inositol 4-phosphate <=> myo-Inositol. myo-Inositol 4-phosphate + H2O <=> myo-Inositol + Orthophosphate (R01186, EC 3.1.3.25). Catalysed by myo-inositol-1(or 4)-monophosphatase: 116711753, impa1.
- D-myo-Inositol 1,4,5-trisphosphate <=> 1D-myo-Inositol 1,3,4,5-tetrakisphosphate. 1D-myo-Inositol 1,3,4,5-tetrakisphosphate + H2O <=> D-myo-Inositol 1,4,5-trisphosphate + Orthophosphate (R03434, EC 3.1.3.62). Catalysed by multiple inositol-polyphosphate phosphatase / 2,3-bisphosphoglycerate 3-phosphatase: minpp1a, 116713684, minpp1b.
- 1D-myo-Inositol 1,3,4,5-tetrakisphosphate <=> 1D-myo-Inositol 1,3,4-trisphosphate. ATP + 1D-myo-Inositol 1,3,4-trisphosphate <=> ADP + 1D-myo-Inositol 1,3,4,5-tetrakisphosphate (R03428, EC 2.7.1.159). Catalysed by inositol-1,3,4-trisphosphate 5/6-kinase / inositol-tetrakisphosphate 1-kinase: itpk1b.
- D-myo-Inositol 1,4,5-trisphosphate <=> 1D-myo-Inositol 1,4,5,6-tetrakisphosphate. ATP + D-myo-Inositol 1,4,5-trisphosphate <=> ADP + 1D-myo-Inositol 1,4,5,6-tetrakisphosphate (R05800, EC 2.7.1.151). Catalysed by inositol-polyphosphate multikinase: ipmkb.
- 1D-myo-Inositol 1,4,5,6-tetrakisphosphate <=> 1D-myo-Inositol 1,3,4,5,6-pentakisphosphate. ATP + 1D-myo-Inositol 1,4,5,6-tetrakisphosphate <=> ADP + 1D-myo-Inositol 1,3,4,5,6-pentakisphosphate (R05801, EC 2.7.1.151). Catalysed by inositol-polyphosphate multikinase: ipmkb.
- Putrescine <=> 4-Aminobutyraldehyde. Putrescine + Oxygen + H2O <=> 4-Aminobutyraldehyde + Ammonia + Hydrogen peroxide (R01151, EC 1.4.3.22). Catalysed by diamine oxidase: aoc1.
- 4-Aminobutyraldehyde <=> 4-Aminobutanoate. 4-Aminobutyraldehyde + NADP+ + H2O <=> 4-Aminobutanoate + NADPH + H+ (R01986, EC 1.2.1.3). Catalysed by aldehyde dehydrogenase (NAD+): 116708208, 116708209, 116717076, aldh3a2b, aldh16a1; aldehyde dehydrogenase family 9 member A1: aldh9a1b, aldh9a1a.1; aldehyde dehydrogenase family 7 member A1: aldh7a1.
- 4-Aminobutyraldehyde <=> 4-Aminobutanoate. 4-Aminobutyraldehyde + NAD+ + H2O <=> 4-Aminobutanoate + NADH + H+ (R02549, EC 1.2.1.3). Catalysed by aldehyde dehydrogenase (NAD+): 116708208, 116708209, 116717076, aldh3a2b, aldh16a1; aldehyde dehydrogenase family 9 member A1: aldh9a1b, aldh9a1a.1; aldehyde dehydrogenase family 7 member A1: aldh7a1.
- N-Methylputrescine <=> 1-Methylpyrrolinium. N-Methylputrescine + Oxygen + H+ <=> 1-Methylpyrrolinium + Hydrogen peroxide + Ammonia (R04027, EC 1.4.3.21). Catalysed by primary-amine oxidase: aoc2.
- Putrescine <=> N-Acetylputrescine. Acetyl-CoA + Putrescine <=> CoA + N-Acetylputrescine (R01154, EC 2.3.1.57). Catalysed by diamine N-acetyltransferase: 116712178.
- Spermidine <=> Spermine. S-Adenosylmethioninamine + Spermidine <=> 5'-Methylthioadenosine + Spermine (R02869, EC 2.5.1.22). Catalysed by spermine synthase: 116716541, sms (116728402).
- 5-Hydroxy-L-tryptophan <=> 5-Hydroxy-N-formylkynurenine. 5-Hydroxy-L-tryptophan + Oxygen <=> 5-Hydroxy-N-formylkynurenine (R02702, EC 1.13.11.52). Catalysed by indoleamine 2,3-dioxygenase: 116713820, ido1.
- 5-Hydroxy-N-formylkynurenine <=> 5-Hydroxykynurenine. 5-Hydroxy-N-formylkynurenine + H2O <=> 5-Hydroxykynurenine + Formate (R04911, EC 3.5.1.9). Catalysed by arylformamidase: afmid.
- L-Noradrenaline <=> 3,4-Dihydroxymandelaldehyde. L-Noradrenaline + H2O + Oxygen <=> 3,4-Dihydroxymandelaldehyde + Ammonia + Hydrogen peroxide (R02532, EC 1.4.3.4). Catalysed by monoamine oxidase: maoa, 116724916.
- 3,4-Dihydroxymandelaldehyde <=> L-Adrenaline. L-Adrenaline + H2O + Oxygen <=> 3,4-Dihydroxymandelaldehyde + Methylamine + Hydrogen peroxide (R02919, EC 1.4.3.4). Catalysed by monoamine oxidase: maoa, 116724916.
- L-Adrenaline <=> L-Metanephrine. S-Adenosyl-L-methionine + L-Adrenaline <=> S-Adenosyl-L-homocysteine + L-Metanephrine (R02920, EC 2.1.1.6). Catalysed by catechol O-methyltransferase: tomt, comtb.
- L-Metanephrine <=> 3-Methoxy-4-hydroxyphenylglycolaldehyde. L-Metanephrine + H2O + Oxygen <=> 3-Methoxy-4-hydroxyphenylglycolaldehyde + Hydrogen peroxide + Methylamine (R04894, EC 1.4.3.4). Catalysed by monoamine oxidase: maoa, 116724916.
- 3-Methoxy-4-hydroxyphenylglycolaldehyde <=> 3-Methoxy-4-hydroxymandelate. 3-Methoxy-4-hydroxyphenylglycolaldehyde + NAD+ + H2O <=> 3-Methoxy-4-hydroxymandelate + NADH + H+ (R04891, EC 1.2.1.5). Catalysed by aldehyde dehydrogenase (NAD(P)+): aldh3b4, aldh3b1.
- 3-Methoxy-4-hydroxyphenylglycolaldehyde <=> 3-Methoxy-4-hydroxymandelate. 3-Methoxy-4-hydroxyphenylglycolaldehyde + NADP+ + H2O <=> 3-Methoxy-4-hydroxymandelate + NADPH + H+ (R04892, EC 1.2.1.5). Catalysed by aldehyde dehydrogenase (NAD(P)+): aldh3b4, aldh3b1.
- 3,4-Dihydroxymandelaldehyde <=> 3,4-Dihydroxyphenylethyleneglycol. 3,4-Dihydroxyphenylethyleneglycol + NAD+ <=> 3,4-Dihydroxymandelaldehyde + NADH + H+ (R04880, EC 1.1.1.1). Catalysed by S-(hydroxymethyl)glutathione dehydrogenase / alcohol dehydrogenase: 116709604, 116709607, 116709608, 116709609, 116709611, 116714318, 116714319.
- 3,4-Dihydroxyphenylethyleneglycol <=> 3-Methoxy-4-hydroxyphenylethyleneglycol. S-Adenosyl-L-methionine + 3,4-Dihydroxyphenylethyleneglycol <=> S-Adenosyl-L-homocysteine + 3-Methoxy-4-hydroxyphenylethyleneglycol (R04881, EC 2.1.1.6). Catalysed by catechol O-methyltransferase: tomt, comtb.
- 3,4-Dihydroxymandelaldehyde <=> 3,4-Dihydroxymandelate. 3,4-Dihydroxymandelaldehyde + NAD+ + H2O <=> 3,4-Dihydroxymandelate + NADH + H+ (R04882, EC 1.2.1.5). Catalysed by aldehyde dehydrogenase (NAD(P)+): aldh3b4, aldh3b1.
- 3,4-Dihydroxymandelate <=> 3-Methoxy-4-hydroxymandelate. S-Adenosyl-L-methionine + 3,4-Dihydroxymandelate <=> S-Adenosyl-L-homocysteine + 3-Methoxy-4-hydroxymandelate (R04887, EC 2.1.1.6). Catalysed by catechol O-methyltransferase: tomt, comtb.
- 3,4-Dihydroxymandelaldehyde <=> 3,4-Dihydroxymandelate. 3,4-Dihydroxymandelaldehyde + NADP+ + H2O <=> 3,4-Dihydroxymandelate + NADPH + H+ (R04883, EC 1.2.1.5). Catalysed by aldehyde dehydrogenase (NAD(P)+): aldh3b4, aldh3b1.
- L-Noradrenaline <=> L-Normetanephrine. S-Adenosyl-L-methionine + L-Noradrenaline <=> S-Adenosyl-L-homocysteine + L-Normetanephrine (R02534, EC 2.1.1.6). Catalysed by catechol O-methyltransferase: tomt, comtb.
- L-Normetanephrine <=> 3-Methoxy-4-hydroxyphenylglycolaldehyde. L-Normetanephrine + H2O + Oxygen <=> 3-Methoxy-4-hydroxyphenylglycolaldehyde + Ammonia + Hydrogen peroxide (R04893, EC 1.4.3.4). Catalysed by monoamine oxidase: maoa, 116724916.
- L-Glutamate 5-semialdehyde <=> L-Glutamate. L-Glutamate 5-semialdehyde + NAD+ + H2O <=> L-Glutamate + NADH + H+ (R00245, EC 1.2.1.88). Catalysed by 1-pyrroline-5-carboxylate dehydrogenase: aldh4a1.
- 3'-Phosphoadenylyl sulfate <=> Adenylyl sulfate. 3'-Phosphoadenylyl sulfate + H2O <=> Adenylyl sulfate + Orthophosphate (R00508, EC 3.1.3.7). Catalysed by 3'(2'), 5'-bisphosphate nucleotidase: bpnt1 (116734160); Golgi-resident PAP phosphatase: bpnt2 (116721785).
- D-Galactose <=> Galactitol. D-Galactose + NADH + H+ <=> Galactitol + NAD+ (R01093, EC 1.1.1.21). Catalysed by aldehyde reductase: 116736941.
- D-Galactose <=> Galactitol. D-Galactose + NADPH + H+ <=> Galactitol + NADP+ (R01095, EC 1.1.1.21). Catalysed by aldehyde reductase: 116736941.
- UDP-alpha-D-galactose <=> Lactose. UDP-alpha-D-galactose + D-Glucose <=> UDP + Lactose (R00503, EC 2.4.1.22). Catalysed by beta-1,4-galactosyltransferase 1: 116712151, 116712154, 116712173, 116712176, 116712231, 116712342, b4galt1l; beta-1,4-galactosyltransferase 2: b4galt2.
- Lactose <=> alpha-D-Glucose + D-Galactose. Lactose + H2O <=> alpha-D-Glucose + D-Galactose (R01678, EC 3.2.1.108, 3.2.1.23). Catalysed by lactase-phlorizin hydrolase: 116722850, 116722851, lct (116723643), 116723644; beta-galactosidase: glb1.
- Raffinose <=> Sucrose. Raffinose + H2O <=> D-Galactose + Sucrose (R01103, EC 3.2.1.22). Catalysed by alpha-galactosidase: gla (116714683).
- Melibiose <=> D-Glucose. Melibiose + H2O <=> D-Galactose + D-Glucose (R01101, EC 3.2.1.22). Catalysed by alpha-galactosidase: gla.
- D-Gal alpha 1->6D-Gal alpha 1->6D-Glucose <=> D-Galactose. D-Gal alpha 1->6D-Gal alpha 1->6D-Glucose + H2O <=> D-Galactose + Melibiose (R05549, EC 3.2.1.22). Catalysed by alpha-galactosidase: gla.
- Raffinose <=> Stachyose. Stachyose + H2O <=> Raffinose + D-Galactose (R03634, EC 3.2.1.22). Catalysed by alpha-galactosidase: gla.
- 1-Alkyl-2-acylglycerol <=> 1-Alkyl-2-acylglycerophosphoethanolamine. CDP-ethanolamine + 1-Alkyl-2-acylglycerol <=> CMP + 1-Alkyl-2-acylglycerophosphoethanolamine (R06364, EC 2.7.8.1). Catalysed by ethanolaminephosphotransferase: selenoi; choline/ethanolamine phosphotransferase: cept1b.
- sn-Glycerol 3-phosphate <=> Glycerol. ATP + Glycerol <=> ADP + sn-Glycerol 3-phosphate (R00847, EC 2.7.1.30). Catalysed by glycerol kinase: 116715800, 116723321.
- sn-Glycerol 3-phosphate <=> Glycerone phosphate. sn-Glycerol 3-phosphate + FAD <=> Glycerone phosphate + FADH2 (R00848, EC 1.1.5.3). Catalysed by glycerol-3-phosphate dehydrogenase: gpd2 (116716051).
- Acylglycerone phosphate <=> O-Alkylglycerone phosphate. Acylglycerone phosphate + Long-chain alcohol <=> O-Alkylglycerone phosphate + Long-chain acid anion (R04311, EC 2.5.1.26). Catalysed by alkyldihydroxyacetonephosphate synthase: agps (116722823).
- 1-Alkyl-2-acetyl-sn-glycerol <=> 2-Acetyl-1-alkyl-sn-glycero-3-phosphocholine. CDP-choline + 1-Alkyl-2-acetyl-sn-glycerol <=> CMP + 2-Acetyl-1-alkyl-sn-glycero-3-phosphocholine (R04321, EC 2.7.8.2). Catalysed by diacylglycerol cholinephosphotransferase: chpt1; choline/ethanolamine phosphotransferase: cept1b.
- 2-Acetyl-1-alkyl-sn-glycero-3-phosphocholine <=> 1-Organyl-2-lyso-sn-glycero-3-phosphocholine. Acetyl-CoA + 1-Organyl-2-lyso-sn-glycero-3-phosphocholine <=> CoA + 2-Acetyl-1-alkyl-sn-glycero-3-phosphocholine (R03437, EC 2.3.1.67). Catalysed by lysophosphatidylcholine acyltransferase / lyso-PAF acetyltransferase: lpcat1 (116731786); lysophospholipid acyltransferase: lpcat4 (116732724).
- 1-Organyl-2-lyso-sn-glycero-3-phosphocholine <=> 1-Radyl-2-acyl-sn-glycero-3-phosphocholine. Acyl-CoA + 1-Organyl-2-lyso-sn-glycero-3-phosphocholine <=> CoA + 1-Radyl-2-acyl-sn-glycero-3-phosphocholine (R03438, EC 2.3.1.23). Catalysed by lysophosphatidylcholine acyltransferase / lyso-PAF acetyltransferase: lpcat1.
- 1-Organyl-2-lyso-sn-glycero-3-phosphocholine <=> 1-Radyl-2-acyl-sn-glycero-3-phosphocholine. 1-Radyl-2-acyl-sn-glycero-3-phosphocholine + H2O <=> 1-Organyl-2-lyso-sn-glycero-3-phosphocholine + Carboxylate (R07387, EC 3.1.1.4). Catalysed by secretory phospholipase A2: proca1, pla2g12b, 116719467, pla2g12a, pla2g3, 116724811, 116729816, 116730275, 116730276, pla2g10; phospholipase B1, membrane-associated: 116708506, 116733719, 116733821; cytosolic phospholipase A2: pla2g4ab, pla2g4c; calcium-independent phospholipase A2: pla2g6; HRAS-like suppressor 3: 116709479, 116714792, plaat1l, 116730392.
- 2-Acetyl-1-alkyl-sn-glycero-3-phosphocholine <=> 1-Organyl-2-lyso-sn-glycero-3-phosphocholine. 2-Acetyl-1-alkyl-sn-glycero-3-phosphocholine + H2O <=> 1-Organyl-2-lyso-sn-glycero-3-phosphocholine + Acetate (R04452, EC 3.1.1.47). Catalysed by platelet-activating factor acetylhydrolase: pla2g7 (116734738); platelet-activating factor acetylhydrolase IB subunit alpha: 116708152, 116728871; platelet-activating factor acetylhydrolase IB subunit beta/gamma: pafah1b3 (116717030), pafah1b2 (116727985).
- 1,2-Diacyl-sn-glycerol <=> Phosphatidate. ATP + 1,2-Diacyl-sn-glycerol <=> ADP + Phosphatidate (R02240, EC 2.7.1.107). Catalysed by diacylglycerol kinase (ATP): dgkab (116710207), dgkq (116714587), dgkaa (116715044), dgkb (116717538), dgke (116719611), dgkg (116722507), dgkh (116722742), dgkzb (116731477), 116732696, dgki (116737004), dgkd (116737635).
- N-Acetyl-D-glucosamine 6-phosphate <=> D-Glucosamine 6-phosphate. N-Acetyl-D-glucosamine 6-phosphate + H2O <=> D-Glucosamine 6-phosphate + Acetate (R02059, EC 3.5.1.25). Catalysed by N-acetylglucosamine-6-phosphate deacetylase: amdhd2 (116734952).
- cis-4-Hydroxy-D-proline <=> 1-Pyrroline-4-hydroxy-2-carboxylate. cis-4-Hydroxy-D-proline + Oxygen <=> 1-Pyrroline-4-hydroxy-2-carboxylate + Hydrogen peroxide (R04221, EC 1.4.3.3). Catalysed by D-amino-acid oxidase: dao.
- 3-(Methylthio)propanoate <=> 1,2-Dihydroxy-5-(methylthio)pent-1-en-3-one. 1,2-Dihydroxy-5-(methylthio)pent-1-en-3-one + Oxygen <=> 3-(Methylthio)propanoate + Formate + CO (R07363, EC 1.13.11.53). Catalysed by 1,2-dihydroxy-3-keto-5-methylthiopentene dioxygenase: adi1.
- Ethylene oxide <=> Ethylene glycol. Ethylene oxide + H2O <=> Ethylene glycol (R05842, EC 3.3.2.10). Catalysed by soluble epoxide hydrolase / lipid-phosphate phosphatase: ephx2 (116715605).
- Phytic acid <=> 1-Diphosinositol pentakisphosphate. ATP + Phytic acid <=> ADP + 1-Diphosinositol pentakisphosphate (R05799, EC 2.7.4.24). Catalysed by inositol-hexakisphosphate/diphosphoinositol-pentakisphosphate 1-kinase: ppip5k1a (116718584), ppip5k1b (116736860).
- 1-Diphosinositol pentakisphosphate <=> 1D-myo-Inositol 1,5-bis(diphosphate) 2,3,4,6-tetrakisphosphate. ATP + 1-Diphosinositol pentakisphosphate <=> ADP + 1D-myo-Inositol 1,5-bis(diphosphate) 2,3,4,6-tetrakisphosphate (R10548, EC 2.7.4.21). Catalysed by inositol-hexakisphosphate 5-kinase: 116710011, ip6k1 (116710269), ip6k2b (116710601), 116710859.
- Phytic acid <=> 5-PP-InsP5. ATP + Phytic acid <=> ADP + 5-PP-InsP5 (R09087, EC 2.7.4.21). Catalysed by inositol-hexakisphosphate 5-kinase: 116710011, ip6k1, ip6k2b, 116710859.
- 5-PP-InsP5 <=> 1D-myo-Inositol 1,5-bis(diphosphate) 2,3,4,6-tetrakisphosphate. ATP + 5-PP-InsP5 <=> ADP + 1D-myo-Inositol 1,5-bis(diphosphate) 2,3,4,6-tetrakisphosphate (R08964, EC 2.7.4.24). Catalysed by inositol-hexakisphosphate/diphosphoinositol-pentakisphosphate 1-kinase: ppip5k1a, ppip5k1b.
- Calcidiol <=> Secalciferol. Calcidiol + 2 Reduced adrenal ferredoxin + 2 H+ + Oxygen <=> Secalciferol + 2 Oxidized adrenal ferredoxin + H2O (R09516, EC 1.14.15.16). Catalysed by vitamin D3 24-hydroxylase: cyp24a1 (116711044).
- Calcitriol <=> Calcitetrol. Calcitriol + 2 Reduced adrenal ferredoxin + 2 H+ + Oxygen <=> Calcitetrol + 2 Oxidized adrenal ferredoxin + H2O (R09515, EC 1.14.15.16). Catalysed by vitamin D3 24-hydroxylase: cyp24a1.
- 1-Acylglycerol <=> 1-Acyl-sn-glycerol 3-phosphate. ATP + 1-Acylglycerol <=> ADP + 1-Acyl-sn-glycerol 3-phosphate (R02757, EC 2.7.1.94). Catalysed by acylglycerol kinase: agk (116730533).
- 1-Acylglycerol <=> 1,2-Diacyl-sn-glycerol. Acyl-CoA + 1-Acylglycerol <=> CoA + 1,2-Diacyl-sn-glycerol (R03755, EC 2.3.1.22). Catalysed by 2-acylglycerol O-acyltransferase 2: mogat2 (116727949), 116733069, 116734700.
- 1-Acylglycerol <=> 1,2-Diacyl-sn-glycerol. 2,3-Dehydroacyl-CoA + 1-Acylglycerol <=> CoA + 1,2-Diacyl-sn-glycerol (R03756, EC 2.3.1.22). Catalysed by 2-acylglycerol O-acyltransferase 2: mogat2, 116733069, 116734700.
- Lactosylceramide <=> Globotriaosylceramide. H2O + Globotriaosylceramide <=> D-Galactose + Lactosylceramide (R05961, EC 3.2.1.22). Catalysed by alpha-galactosidase: gla.
- Globotriaosylceramide <=> Globoside. H2O + Globoside <=> N-Acetyl-D-galactosamine + Globotriaosylceramide (R05963, EC 3.2.1.52). Catalysed by hexosaminidase: hexa, hexb.
- Galactosylgloboside <=> Monosialylgalactosylgloboside. CMP-N-acetylneuraminate + Galactosylgloboside <=> CMP + Monosialylgalactosylgloboside (R05967, EC 2.4.3.2). Catalysed by beta-galactoside alpha-2,3-sialyltransferase (sialyltransferase 4A): 116731335; beta-galactoside alpha-2,3-sialyltransferase (sialyltransferase 4B): st3gal2.
- Monosialylgalactosylgloboside <=> V3(NeuAc)2-Gb5Cer. Monosialylgalactosylgloboside + CMP-N-acetylneuraminate <=> V3(NeuAc)2-Gb5Cer + CMP (R13175, EC 2.4.3.8). Catalysed by alpha-N-acetylneuraminate alpha-2,8-sialyltransferase (sialyltransferase 8A): st8sia1.
- Lactosylceramide <=> iGb3-Cer. UDP-D-galactose + Lactosylceramide <=> UDP + iGb3-Cer (R11320, EC 2.4.1.87). Catalysed by alpha-1,3-galactosyltransferase 2: 116711175, 116716720, 116718494, 116724797, 116733252.
- GM3 <=> GM2. UDP-N-acetyl-D-galactosamine + GM3 <=> UDP + GM2 (R05939, EC 2.4.1.92). Catalysed by (N-Acetylneuraminyl)-galactosylglucosylceramide N-acetylgalactosaminyltransferase: b4galnt1b (116710988), 116710989, b4galnt1a (116727168).
- GM2 <=> GM1. UDP-D-galactose + GM2 <=> UDP + GM1 (R05941, EC 2.4.1.62). Catalysed by ganglioside galactosyltransferase: b3galt4 (116728650).
- GM1 <=> GD1a. CMP-N-acetylneuraminate + GM1 <=> CMP + GD1a (R05942, EC 2.4.3.2). Catalysed by beta-galactoside alpha-2,3-sialyltransferase (sialyltransferase 4A): 116731335; beta-galactoside alpha-2,3-sialyltransferase (sialyltransferase 4B): st3gal2.
- GD1a <=> GT1a. CMP-N-acetylneuraminate + GD1a <=> CMP + GT1a (R05943, EC 2.4.3.-). Catalysed by alpha-N-acetyl-neuraminate alpha-2,8-sialyltransferase (sialyltransferase 8E): st8sia5.
- GM2 <=> GM1. GM1 + H2O <=> GM2 + D-Galactose (R06010, EC 3.2.1.23). Catalysed by beta-galactosidase: glb1.
- GM3 <=> GM2. GM2 + H2O <=> GM3 + N-Acetyl-D-galactosamine (R06004, EC 3.2.1.52). Catalysed by hexosaminidase: hexa, hexb.
- GD3 <=> GD2. UDP-N-acetyl-D-galactosamine + GD3 <=> UDP + GD2 (R05946, EC 2.4.1.92). Catalysed by (N-Acetylneuraminyl)-galactosylglucosylceramide N-acetylgalactosaminyltransferase: b4galnt1b, 116710989, b4galnt1a.
- GD2 <=> GD1b. UDP-D-galactose + GD2 <=> UDP + GD1b (R05948, EC 2.4.1.62). Catalysed by ganglioside galactosyltransferase: b3galt4.
- GD1b <=> GT1b. CMP-N-acetylneuraminate + GD1b <=> CMP + GT1b (R05949, EC 2.4.3.2). Catalysed by beta-galactoside alpha-2,3-sialyltransferase (sialyltransferase 4A): 116731335; beta-galactoside alpha-2,3-sialyltransferase (sialyltransferase 4B): st3gal2.
- GT1b <=> GQ1b. CMP-N-acetylneuraminate + GT1b <=> CMP + GQ1b (R05950, EC 2.4.99.-). Catalysed by alpha-N-acetyl-neuraminate alpha-2,8-sialyltransferase (sialyltransferase 8E): st8sia5.
- GT3 <=> GT2. UDP-N-acetyl-D-galactosamine + GT3 <=> UDP + GT2 (R05952, EC 2.4.1.92). Catalysed by (N-Acetylneuraminyl)-galactosylglucosylceramide N-acetylgalactosaminyltransferase: b4galnt1b, 116710989, b4galnt1a.
- GT2 <=> GT1c. UDP-D-galactose + GT2 <=> UDP + GT1c (R05953, EC 2.4.1.62). Catalysed by ganglioside galactosyltransferase: b3galt4.
- Choline phosphate <=> Choline. Choline phosphate + H2O <=> Choline + Orthophosphate (R06871, EC 3.1.3.75). Catalysed by phosphoethanolamine/phosphocholine phosphatase: 116726738, phospho1 (116735289).
- Phosphatidylethanolamine <=> Phosphatidate. Phosphatidylethanolamine + H2O <=> Ethanolamine + Phosphatidate (R02051, EC 3.1.4.4). Catalysed by phospholipase D1/2: pld1a, 116712094, pld2; phospholipase D3/4: pld3, pld4, pld7.
- Phosphatidylethanolamine <=> Phosphatidylserine. Phosphatidylethanolamine + L-Serine <=> Phosphatidylserine + Ethanolamine (R07376, EC 2.7.8.29). Catalysed by phosphatidylserine synthase 2: ptdss2 (116737569).
- CDP-diacylglycerol <=> Phosphatidylglycerophosphate. CDP-diacylglycerol + sn-Glycerol 3-phosphate <=> CMP + Phosphatidylglycerophosphate (R01801, EC 2.7.8.5). Catalysed by CDP-diacylglycerol---glycerol-3-phosphate 3-phosphatidyltransferase: pgs1 (116726627).
- D-Glucose 6-phosphate <=> D-Glucose. ATP + D-Glucose <=> ADP + D-Glucose 6-phosphate (R00299, EC 2.7.1.1, 2.7.1.2). Catalysed by hexokinase: 116718417, 116718418, 116720227, 116727861, hk2; glucokinase: gck.
- D-Glucose 6-phosphate <=> D-Glucose. D-Glucose 6-phosphate + H2O <=> D-Glucose + Orthophosphate (R00303, EC 3.1.3.9). Catalysed by glucose-6-phosphatase: g6pc2, g6pc1a.2, 116727032, g6pc3.
- D-Glucose 6-phosphate <=> D-Fructose 6-phosphate (R00771, EC 5.3.1.9). Catalysed by glucose-6-phosphate isomerase: gpib, gpia.
- D-Glucose 6-phosphate <=> 1D-myo-Inositol 3-phosphate (R07324, EC 5.5.1.4). Catalysed by myo-inositol-1-phosphate synthase: isyna1 (116709432).
- D-Ornithine <=> 5-Amino-2-oxopentanoic acid. D-Ornithine + H2O + Oxygen <=> 5-Amino-2-oxopentanoic acid + Ammonia + Hydrogen peroxide (R02457, EC 1.4.3.3). Catalysed by D-amino-acid oxidase: dao.
- Lactosylceramide <=> Glucosylceramide. Lactosylceramide + H2O <=> Glucosylceramide + D-Galactose (R03355, EC 3.2.1.23). Catalysed by beta-galactosidase: glb1.
- Lactosylceramide <=> GA2. UDP-N-acetyl-D-galactosamine + Lactosylceramide <=> UDP + GA2 (R05938, EC 2.4.1.92). Catalysed by (N-Acetylneuraminyl)-galactosylglucosylceramide N-acetylgalactosaminyltransferase: b4galnt1b, 116710989, b4galnt1a.
